2702.484 (emmamglass/bacterialvaginosis_interactions): Folate biosynthesis
Organism: Gardnerella vaginalis
11 reactions and 7 genes.
The model file names no subsystems; reactions are grouped by the subsystem or pathway that their identifiers have in BiGG, VMH, KEGG or MetaCyc, so a group may be only a fragment of its pathway.
The model names genes by KEGG entries, such as mtuh:I917_06110. These are probably homologs, not this organism's own genes.

- H2O + GTP => 8-amino-2,12,12-trihydroxy-4,4a,5a,6,9,10,11,11a,12,12a-decahydro-[1,3,2]dioxaphosphinino[4',5':5,6]pyrano[3,2-g]pteridine 2-oxide + PPi + H+ in the cytosol. Molybdenum Cofactor Biosynthesis Protein 1 (EC 4.1.99.18), encoded by mtuh:I917_06110.
- L-Glutamine + Chorismate <=> ADC + L-Glutamate in the cytosol. Aminodeoxychorismate Synthase (EC 2.6.1.85), encoded by roa:Pd630_LPD03332.
- ATP + L-Glutamate + Dihydropteroate => Dihydrofolate + ADP + Phosphate + H+ in the cytosol. 7,8-dihydrofolate synthetase (EC 6.3.2.12, 6.3.2.17), encoded by gva:HMPREF0424_0464.
- Dihydroneopterin <=> Glycolaldehyde + 6-hydroxymethyl dihydropterin in the cytosol. Dihydroneopterin Aldolase (EC 4.1.2.25), encoded by gvg:HMPREF0421_20443.
- 6-hydroxymethyl dihydropterin + ATP <=> 2-Amino-4-hydroxy-6-hydroxymethyl-7-8-dihydropteridinediphosphate + AMP + 2 H+ in the cytosol. 2-amino-4-hydroxy-6-hydroxymethyldihydropteridine diphosphokinase (EC 2.7.6.3), encoded by gva:HMPREF0424_0664 or gvg:HMPREF0421_20443.
- ABEE + 2-Amino-4-hydroxy-6-hydroxymethyl-7-8-dihydropteridinediphosphate => Dihydropteroate + PPi in the cytosol. (2-amino-4-hydroxy-7,8-dihydropteridin-6-yl)methyl-diphosphate:4-aminobenzoate 2-amino-4-hydroxydihydropteridine-6-methenyltransferase (EC 2.5.1.15), encoded by gva:HMPREF0424_0665.
- ABEE + 6-hydroxymethyl dihydropterin <=> H2O + Dihydropteroate in the cytosol. 2-Amino-4-hydroxy-6-hydroxymethyl-7,8-dihydropteridine:4- (EC 2.5.1.15), encoded by gva:HMPREF0424_0665.
- H2O + GTP => Formamidopyrimidine nucleoside triphosphate + H+ in the cytosol. Gtp 8,9-Hydrolase (EC 3.5.4.16), encoded by fmo:C4N19_01830.
- H2O + Formamidopyrimidine nucleoside triphosphate <=> 2,5-Diaminopyrimidine nucleoside triphosphate + Formate + H+ in the cytosol. Formamidopyrimidine Nucleoside Triphosphate Amidohydrolase (EC 3.5.4.16), encoded by fmo:C4N19_01830.
- 2,5-Diaminopyrimidine nucleoside triphosphate <=> 2,5-Diamino-6-(5'-triphosphoryl-3',4'-trihydroxy-2'-oxopentyl)- amino-4-oxopyrimidine in the cytosol. 2,5-Diaminopyrimidine Nucleoside Triphosphate Mutase (EC 3.5.4.16), encoded by fmo:C4N19_01830.
- 2,5-Diamino-6-(5'-triphosphoryl-3',4'-trihydroxy-2'-oxopentyl)- amino-4-oxopyrimidine => 7,8-Dihydroneopterin 3'-triphosphate + H2O in the cytosol. 2-Amino-4-Hydroxy-6-(Erythro-1,2,3-Trihydroxypropyl) Dihydropteridine Triphosphate Hydrolase (EC 3.5.4.16), encoded by fmo:C4N19_01830.